# beta-Alanine metabolism - Enterobacter hormaechei NCTC 9394
KEGG pathway eclo00410
Organism: Enterobacter hormaechei NCTC 9394 (Prokaryotes > Bacteria > Enterobacteria > Enterobacter)
Derived from the reference map by orthology, which does not show that the pathway is active here.
Class: Metabolism > Metabolism of other amino acids

Reactions
* Propenoyl-CoA <=> 3-Hydroxypropionyl-CoA. 3-Hydroxypropionyl-CoA <=> Propenoyl-CoA + H2O (R03045, EC 4.2.1.17). Catalysed by enoyl-CoA hydratase: ENC_11660; 3-hydroxyacyl-CoA dehydrogenase / enoyl-CoA hydratase / 3-hydroxybutyryl-CoA epimerase: ENC_38740; 3-hydroxyacyl-CoA dehydrogenase / enoyl-CoA hydratase / 3-hydroxybutyryl-CoA epimerase / enoyl-CoA isomerase: ENC_47270.
* L-Aspartate => beta-Alanine. L-Aspartate <=> beta-Alanine + CO2 (R00489, EC 4.1.1.11). Catalysed by aspartate 1-decarboxylase: ENC_46540.
